Pantothenate and CoA biosynthesis - Pseudomonas fluorescens Pf0-1
KEGG pathway pfo00770
Organism: Pseudomonas fluorescens Pf0-1 (Prokaryotes > Bacteria > other Gammaproteobacteria > Pseudomonas)
Projected from a reference pathway through KEGG orthologs, so not all of it need apply to this organism.
Class: Metabolism > Metabolism of cofactors and vitamins

Coenzyme A biosynthesis, pantothenate => CoA (module M00120, complete in this genome)
(1) Pantothenate => D-4'-Phosphopantothenate. ATP + Pantothenate <=> ADP + D-4'-Phosphopantothenate (R03018, EC 2.7.1.33). Catalysed by type III pantothenate kinase: Pfl01_5095.
(2) D-4'-Phosphopantothenate => (R)-4'-Phosphopantothenoyl-L-cysteine. CTP + D-4'-Phosphopantothenate + L-Cysteine <=> CMP + Diphosphate + (R)-4'-Phosphopantothenoyl-L-cysteine (R04231, EC 6.3.2.5). Catalysed by phosphopantothenoylcysteine decarboxylase / phosphopantothenate---cysteine ligase: coaBC (Pfl01_5540).
(3) (R)-4'-Phosphopantothenoyl-L-cysteine => Pantetheine 4'-phosphate. (R)-4'-Phosphopantothenoyl-L-cysteine <=> Pantetheine 4'-phosphate + CO2 (R03269, EC 4.1.1.36). Catalysed by phosphopantothenoylcysteine decarboxylase / phosphopantothenate---cysteine ligase: coaBC.
(4) Pantetheine 4'-phosphate <=> Dephospho-CoA. ATP + Pantetheine 4'-phosphate <=> Diphosphate + Dephospho-CoA (R03035, EC 2.7.7.3). Catalysed by pantetheine-phosphate adenylyltransferase: kdtB (Pfl01_5348).
(5) Dephospho-CoA => CoA. ATP + Dephospho-CoA <=> ADP + CoA (R00130, EC 2.7.1.24). Catalysed by dephospho-CoA kinase: yacE (Pfl01_4823).

Pyrimidine degradation, uracil => beta-alanine, thymine => 3-aminoisobutanoate (module M00046, complete in this genome)
(1) Uracil <=> 5,6-Dihydrouracil. 5,6-Dihydrouracil + NAD+ <=> Uracil + NADH + H+ (R00977, EC 1.3.1.1). Catalysed by dihydropyrimidine dehydrogenase (NAD+) subunit PreT: Pfl01_3442; dihydropyrimidine dehydrogenase (NAD+) subunit PreA: Pfl01_3443.
(2) 5,6-Dihydrouracil => 3-Ureidopropionate. 5,6-Dihydrouracil + H2O <=> 3-Ureidopropionate (R02269, EC 3.5.2.2). Catalysed by dihydropyrimidinase: Pfl01_3441.
(3) 3-Ureidopropionate => beta-Alanine. 3-Ureidopropionate + H2O <=> beta-Alanine + CO2 + Ammonia (R00905, EC 3.5.1.6). Catalysed by beta-ureidopropionase / N-carbamoyl-L-amino-acid hydrolase: Pfl01_3439, Pfl01_3896.
(4) New starting compound: Thymine => (R)-5,6-Dihydrothymine. (R)-5,6-Dihydrothymine + NAD+ <=> Thymine + NADH + H+ (R11026, EC 1.3.1.1). Catalysed by dihydropyrimidine dehydrogenase (NAD+) subunit PreT: Pfl01_3442; dihydropyrimidine dehydrogenase (NAD+) subunit PreA: Pfl01_3443.
(5) (R)-5,6-Dihydrothymine => (R)-3-Ureidoisobutyrate. (R)-5,6-Dihydrothymine + H2O <=> (R)-3-Ureidoisobutyrate (R03055, EC 3.5.2.2). Catalysed by dihydropyrimidinase: Pfl01_3441.
(6) (R)-3-Ureidoisobutyrate => (R)-3-Amino-2-methylpropanoate. (R)-3-Ureidoisobutyrate + H2O <=> (R)-3-Amino-2-methylpropanoate + CO2 + Ammonia (R04666, EC 3.5.1.6). Catalysed by beta-ureidopropionase / N-carbamoyl-L-amino-acid hydrolase: Pfl01_3439, Pfl01_3896.

Pantothenate biosynthesis, valine/L-aspartate => pantothenate (module M00119, partly present)
(1) L-Valine <=> 3-Methyl-2-oxobutanoic acid. L-Valine + 2-Oxoglutarate <=> 3-Methyl-2-oxobutanoic acid + L-Glutamate (R01214, EC 2.6.1.42). Catalysed by branched-chain amino acid aminotransferase: Pfl01_3467.
(2) 3-Methyl-2-oxobutanoic acid => 2-Dehydropantoate. 5,10-Methylenetetrahydrofolate + 3-Methyl-2-oxobutanoic acid + H2O <=> Tetrahydrofolate + 2-Dehydropantoate (R01226, EC 2.1.2.11). Catalysed by 3-methyl-2-oxobutanoate hydroxymethyltransferase: panB (Pfl01_4811).
(3) 2-Dehydropantoate <=> (R)-Pantoate. (R)-Pantoate + NADP+ <=> 2-Dehydropantoate + NADPH + H+ (R02472, EC 1.1.1.169). Catalysed by 2-dehydropantoate 2-reductase: panE (Pfl01_4422), Pfl01_4006.
(4) New starting compound: L-Aspartate => beta-Alanine. Reaction R00489. No gene is listed for this step.
(5) (R)-Pantoate + beta-Alanine => Pantothenate. ATP + (R)-Pantoate + beta-Alanine <=> AMP + Diphosphate + Pantothenate (R02473, EC 6.3.2.1). Catalysed by pantoate--beta-alanine ligase: panC (Pfl01_4812).

Further reactions
* 3-Aminopropanal => beta-Alanine. 3-Aminopropanal + NAD+ + H2O <=> beta-Alanine + NADH + H+ (R00904, EC 1.2.1.3). Catalysed by aldehyde dehydrogenase (NAD+): Pfl01_2261.
* Pantetheine 4'-phosphate <=> Dephospho-CoA. Dephospho-CoA + H2O <=> Pantetheine 4'-phosphate + AMP (R03036, EC 3.6.1.9). Catalysed by nucleoside triphosphate diphosphatase: Pfl01_4216.
* Acyl-carrier protein => Pantetheine 4'-phosphate + Apo-[acyl-carrier protein]. Acyl-carrier protein + H2O <=> Pantetheine 4'-phosphate + Apo-[acyl-carrier protein] (R01623, EC 3.1.4.14). Catalysed by acyl carrier protein phosphodiesterase: Pfl01_1285.
* Pyruvate => (S)-2-Acetolactate. (S)-2-Acetolactate + CO2 <=> 2 Pyruvate (R00226, EC 2.2.1.6). Catalysed by acetolactate synthase I/II/III large subunit: Pfl01_4471, ilvI (Pfl01_4788); acetolactate synthase I/III small subunit: ilvH (Pfl01_4787).
* (S)-2-Acetolactate => (R)-2,3-Dihydroxy-3-methylbutanoate. (R)-2,3-Dihydroxy-3-methylbutanoate + NADP+ <=> (S)-2-Acetolactate + NADPH + H+ (R04439, EC 1.1.1.86). Catalysed by ketol-acid reductoisomerase: ilvC (Pfl01_4786).
* (R)-2,3-Dihydroxy-3-methylbutanoate => 3-Methyl-2-oxobutanoic acid. (R)-2,3-Dihydroxy-3-methylbutanoate <=> 3-Methyl-2-oxobutanoic acid + H2O (R04441, EC 4.2.1.9). Catalysed by dihydroxy-acid dehydratase: ilvD (Pfl01_5358).
* Pantetheine => Pantetheine 4'-phosphate. ATP + Pantetheine <=> ADP + Pantetheine 4'-phosphate (R02971, EC 2.7.1.33). Catalysed by type III pantothenate kinase: Pfl01_5095.
* N-((R)-Pantothenoyl)-L-cysteine => (R)-4'-Phosphopantothenoyl-L-cysteine. ATP + N-((R)-Pantothenoyl)-L-cysteine <=> ADP + (R)-4'-Phosphopantothenoyl-L-cysteine (R04391, EC 2.7.1.33). Catalysed by type III pantothenate kinase: Pfl01_5095.

Modules complete in this genome
* Valine/isoleucine biosynthesis, pyruvate => valine / 2-oxobutanoate => isoleucine (M00019)
* Pyrimidine degradation, uracil => beta-alanine, thymine => 3-aminoisobutanoate (M00046)
* Coenzyme A biosynthesis, pantothenate => CoA (M00120)
